iCN718 strain model 470.2026: Cysteine metabolism
Organism: Acinetobacter baumannii strain 470.2026
12 reactions and 10 genes.

- L Cystine C6H12N2O4S2 + H2O -> Ammonium + Pyruvate + Thiocysteine in the cytosol. L-Cystine Lysteine-lyase (deaminating) (EC 4.4.1.1, 4.4.1.8, 4.4.1.), encoded by ABAYE0405.
- D-Cysteine + H2O <-> Hydrogen sulfide + Ammonium + Pyruvate in the cytosol. D-cysteine desulfhydrase (EC 4.4.1.15), encoded by ABAYE3037.
- O-Acetyl-L-serine + Hydrogen sulfide -> Acetate + L-Cysteine + H+ in the cytosol. Cysteine synthase (EC 2.5.1.47, 2.5.1.65), encoded by ABAYE3184 or ABAYE3696.
- L-Cysteate + 2-Oxoglutarate <-> Acetate + L-Glutamate in the cytosol. ASPA1, encoded by ABAYE0951.
- L-Glutamate + Mercaptopyruvate -> 2-Oxoglutarate + L-Cysteine in the cytosol. Cysteine transaminase (EC 2.6.1.1, 2.6.1.3), encoded by ABAYE0951.
- 3-Sulfino-L-alanine + 2-Oxoglutarate -> 3-Sulfinopyruvate + L-Glutamate in the cytosol. ASPA2, encoded by ABAYE0951.
- L-Cysteine + H2O -> Hydrogen sulfide + Ammonium + Pyruvate in the cytosol. Cysteine Desulfhydrase (EC 4.4.1.1, 4.4.1.28, 4.4.1.8), encoded by ABAYE0405.
- ATP C10H12N5O13P3 + L-Cysteine + TRNA(Cys) -> AMP C10H12N5O7P + L-Cysteinyl-tRNA(Cys) + Diphosphate in the cytosol. Cysteinyl-tRNA synthetase (EC 6.1.1.15, 6.1.1.16), encoded by ABAYE2493.
- Acetyl-CoA + L-Serine <-> O-Acetyl-L-serine + CoA in the cytosol. Serine O-acetyltransferase (EC 2.3.1.30), encoded by ABAYE2191 or ABAYE2248.
- O-Acetyl-L-serine + Thiosulfate -> Acetate + S-Sulfo-L-cysteine in the cytosol. O-acetyl-L-serine sulfhydrylase (EC 2.5.1.47), encoded by ABAYE3184 or ABAYE3696.
- O-Acetyl-L-serine + Reduced thioredoxin + Thiosulfate -> Acetate + L-Cysteine + H+ + Sulfite + Oxidized thioredoxin in the cytosol. Cysteine synthase  Thiosulfate (EC 2.5.1.47, 2.5.1.49, 4.2.99.8), encoded by ABAYE3184 or ABAYE3696 or ABAYE0264.
- L-Serine -> 2-Aminoacrylate + H2O in the cytosol. L-Serine hydro-lyase (EC 4.3.1.17), encoded by ABAYE2377.